One subsystem of AGORA2 Escherichia coli 4 0967, a genome-scale metabolic model of Escherichia coli 4 0967, version 2.01: 34 reactions and 70 genes.

reaction | equation | compartment | EC | gene rule | PMID
L-Citramalyl-CoA hydro-lyase | (3S)-citramalyl-CoA(5-) <=> H2O + itaconyl-CoA(5-) | cytosol | - | WP_000704998.1 or EC40967_RS04335 | -
aldehyde dehydrogenase (aminoacetaldehyde, nad[c]) | Aminoacetaldehyde + H2O + NAD+ <=> Glycine + 2 H+ + NADH | cytosol | 1.2.1.3 | WP_000183978.1 or WP_000153502.1 or WP_000115919.1 or WP_001075711.1 | -
(R)-Acetoin racemase | (R)-Acetoin <=> (S)-Acetoin | cytosol | - | EC40967_RS06070 or WP_000816280.1 | -
2-Oxogluterate synthase | CO2 + NADH + Succinyl-CoA => 2-Oxoglutarate + CoA + NAD+ | cytosol | 1.2.4.2, 1.8.1.4, 2.3.1.61 | EC40967_RS23970 or EC40967_RS23975 | -
alcohol dehydrogenase (glycerol) | D-Glyceraldehyde + H+ + NADH <=> Glycerol + NAD+ | cytosol | 1.1.1.1 | WP_000737342.1 or EC40967_RS27455 or EC40967_RS19140 or EC40967_RS21725 or EC40967_RS26370 or EC40967_RS04890 or WP_000855625.1 | -
Lactaldehyde Dehydrogenase | H2O + (S)-lactaldehyde + NAD+ => 2 H+ + L-lactate + NADH | cytosol | 1.2.1.22 | EC40967_RS04895 or EC40967_RS26695 | -
S lactate acetaldehyde lyase formate forming | L-lactate => Acetaldehyde + Formate | cytosol | - | EC40967_RS20010 | -
acetaldehyde dehydrogenase (acetylating) | Acetaldehyde + CoA + NAD+ <=> Acetyl-CoA + H+ + NADH | cytosol | 1.2.1.10 | EC40967_RS12985 or EC40967_RS27455 or WP_000044314.1 | -
Acetyl-CoA:carbon-dioxide ligase (ADP-forming) | Acetyl-CoA + Carboxybiotin-carboxyl-carrier protein => Holocarboxylase (biotin covalent bound to Lys residue of apoC) + Malonyl-CoA | cytosol | 6.4.1.2 | EC40967_RS21060 and EC40967_RS24615 | -
Pyruvate-flavodoxin oxidoreductase (EC 1.2.7.-) | Acetyl-CoA + CO2 + Reduced ferredoxin <=> CoA + Oxidized ferredoxin + H+ + Pyruvate | cytosol | 1.2.7.1 | EC40967_RS26860 | -
2-aceto-2-hydroxybutanoate synthase | 2-Oxobutanoate + H+ + Pyruvate => (S)-2-Aceto-2-hydroxybutanoate + CO2 | cytosol | 2.2.1.6 | WP_000168480.1 | -
4-hydroxy-2-oxohexanoate pyruvate-lyase (propanal-forming) | Propanal + Pyruvate <=> 4-Hydroxy-2-oxohexanoate | cytosol | - | WP_001013499.1 or EC40967_RS21860 | -
D-Lactate Dehydrogenase | D-lactate + NAD+ <=> H+ + NADH + Pyruvate | cytosol | 1.1.1.28 | (EC40967_RS26845 or WP_000097370.1 or EC40967_RS25590) or (EC40967_RS26845 or EC40967_RS25590 or WP_000097370.1) | -
pyruvate formate lyase | CoA + Pyruvate => Acetyl-CoA + Formate | cytosol | 2.3.1.54 | (EC40967_RS12100 or EC40967_RS30310 or EC40967_RS07365 or EC40967_RS02945) or (EC40967_RS02940 or EC40967_RS30315 or EC40967_RS12105) | -
phosphotransacetylase | Acetyl-CoA + phosphate <=> Acetyl phosphate + CoA | cytosol | 2.3.1.8 | WP_000086722.1 or WP_000582985.1 or EC40967_RS24710 | -
acetate kinase | Acetate + ATP <=> Acetyl phosphate + ADP | cytosol | 2.7.2.1 | (EC40967_RS07360 or WP_000095707.1 or EC40967_RS24715) or (WP_001297162.1 or EC40967_RS07360) | -
acylphosphatase (2) | Acetyl phosphate + H2O => Acetate + H+ + phosphate | cytosol | 3.6.1.7 | EC40967_RS11750 | -
Pyrophosphate:acetate phosphotransferase | Acetate + Diphosphate => Acetyl phosphate + phosphate | cytosol | - | WP_000855356.1 or WP_000661649.1 or EC40967_RS22700 or EC40967_RS21690 | -
Formate-hydrogen lyase | Formate + H+ => CO2 + Hydrogen | cytosol | 1.2.1.2, 1.12.1.2 | - | -
pyruvate oxidase | H2O + Pyruvate + Ubiquinone-8 => Acetate + CO2 + Ubiquinol-8 | cytosol | 1.2.2.2 | EC40967_RS30555 | -
pyruvate oxidase | H+ + O2 + phosphate + Pyruvate => Acetyl phosphate + CO2 + Hydrogen peroxide | cytosol | 1.2.3.3 | WP_000815362.1 | -
L-Lactate dehydrogenase, irreversible | 2 Ferricytochrome c + L-lactate => 2 Ferrocytochrome C + 2 H+ + Pyruvate | cytosol | - | EC40967_RS04785 | -
L-Lactate dehydrogenase (ubiquinone) | L-lactate + Ubiquinone-8 => Pyruvate + Ubiquinol-8 | cytosol | 1.1.2.3 | EC40967_RS04785 | -
L-Lactate dehydrogenase (menaquinone) | L-lactate + Menaquinone 8 => Menaquinol 8 + Pyruvate | cytosol | 1.1.2.3 | EC40967_RS04785 | -
Lactaldehyde reductase (glycolaldehyde) | glycolaldehyde + H+ + NADH <=> 1,2-Ethanediol + NAD+ | cytosol | - | WP_000013588.1 or EC40967_RS14935 | -
Malic Enzyme (NADP) | L-malate + NADP+ => CO2 + NADPH + Pyruvate | cytosol | 1.1.1.40 | WP_000342642.1 or EC40967_RS13025 | -
Dihydroxyacetone phosphotransferase | glycerone + Phosphoenolpyruvate => Dihydroxyacetone phosphate + Pyruvate | cytosol | 2.7.1.121 | EC40967_RS27680 or EC40967_RS27680 or EC40967_RS27680 or EC40967_RS27675 or EC40967_RS27680 or EC40967_RS27670 | -
Methylglyoxal Synthase | Dihydroxyacetone phosphate => methylglyoxal + phosphate | cytosol | 4.2.3.3 | EC40967_RS11780 or WP_000424181.1 | -
Lactoylglutathione Lyase | Reduced glutathione + methylglyoxal => (R)-S-lactoylglutathionate(1-) | cytosol | 4.4.1.5 | WP_001237796.1 or EC40967_RS16710 | -
Hydroxyacylglutathione Hydrolase | H2O + (R)-S-lactoylglutathionate(1-) => Reduced glutathione + H+ + D-lactate | cytosol | 3.1.2.6 | EC40967_RS21200 or WP_001052751.1 | -
D-Lactate dehydrogenase irreversible | 2 Ferricytochrome c + D-lactate => 2 Ferrocytochrome C + 2 H+ + Pyruvate | cytosol | 1.1.2.4, 1.1.2.5 | EC40967_RS26845 or EC40967_RS25590 or WP_000097370.1 | -
D-lactate dehydrogenase | D-lactate + Ubiquinone-8 => Pyruvate + Ubiquinol-8 | cytosol | 1.1.2.4 | WP_000097370.1 or EC40967_RS25590 or EC40967_RS26845 | -
phosphoenolpyruvate carboxylase | CO2 + H2O + Phosphoenolpyruvate => H+ + Oxaloacetate + phosphate | cytosol | 4.1.1.31 | WP_001005579.1 or EC40967_RS02920 | -
Pyrophosphate:oxaloacetate carboxy-lyase (transphosphorylating) | Oxaloacetate + Diphosphate => CO2 + Phosphoenolpyruvate + phosphate | cytosol | - | WP_000122063.1 or EC40967_RS15730 | -

Subsystem: Pyruvate metabolism